Entner-Doudoroff shunt in an organism or community that the file does not name
Subsystem of BH (cumbof/muODE), a genome-scale metabolic model of an organism or community that the file does not name. It holds 5 reactions and 7 genes.

reaction | equation | compartment | EC | gene rule | PMID
6-Phospho-D-gluconate hydro-lyase(2-dehydro-3-deoxy-6-phospho-D-gluconate-forming) | 6-Phospho-D-gluconate -> H2O + 2-Keto-3-deoxy-6-phosphogluconate | cytosol | 4.2.1.12 | CP136423_1_1839 or CP136423_1_775 | -
2-dehydro-3-deoxy-D-gluconate-6-phosphate D-glyceraldehyde-3-phosphate-lyase | 2-Keto-3-deoxy-6-phosphogluconate <-> Pyruvate + Glyceraldehyde3-phosphate | cytosol | 4.1.2.55, 4.1.2.14 | CP136423_1_1377 or CP136423_1_3141 | -
2-dehydro-3-deoxy-D-galactonate-6-phosphate D-glyceraldehyde-3-phosphate-lyase (pyruvate-forming) | 2-Dehydro-3-deoxy-D-galactonate 6-phosphate <-> Pyruvate + Glyceraldehyde3-phosphate | cytosol | 4.1.2.55, 4.1.2.14 | CP136423_1_1377 or CP136423_1_3141 | -
D-4-Hydroxy-2-oxoglutarate glyoxylate-lyase | (2R)-2-hydroxy-4-oxopentanedioate <-> Pyruvate + Glyoxalate | cytosol | 4.1.1.112 | CP136423_1_1377 or CP136423_1_1703 or CP136423_1_1704 or CP136423_1_1893 or CP136423_1_3141 | -
6-Phospho-D-gluconate hydro-lyase(2-dehydro-3-deoxy-6-phospho-D-gluconate-forming) | 6-Phospho-D-gluconate -> H2O + 2-Dehydro-3-deoxy-D-galactonate 6-phosphate | cytosol | 4.2.1.12 | CP136423_1_1839 or CP136423_1_775 | -

Genes: CP136423_1_1377, CP136423_1_3141, CP136423_1_1839, CP136423_1_775, CP136423_1_1703, CP136423_1_1704, CP136423_1_1893